One subsystem of SRR9220580.asm1 (Gibbons-Lab/2021_microbiome_course_data), a genome-scale metabolic model of an organism or community that the file does not name: 32 reactions and 60 genes.
The model file names no subsystems; reactions are grouped by the subsystem or pathway that their identifiers have in BiGG, VMH, KEGG or MetaCyc, so a group may be only a fragment of its pathway.

- H2O + Salicin 6-phosphate <=> 2-(Hydroxymethyl)phenol + D-Glucose 6-phosphate in the cytosol. 6-phospho-beta-glucosidase (EC 3.2.1.86), encoded by k141_21_3.
- D-Glucose 6-phosphate + H2O => D-Glucose + Phosphate in the cytosol. Glucose-6-phosphate phosphatase (EC 3.1.3.58, 3.1.3.9), encoded by k141_224_60 or k141_639_146 or k141_720_399.
- Alpha D-glucose <=> D-Glucose in the cytosol. GalMr_2, no gene assigned.
- ATP + D-Glucose => ADP + D-Glucose 6-phosphate + H+ in the cytosol. Hexokinase (D-glucose:ATP) (EC 2.7.1.1, 2.7.1.2), encoded by k141_21_327 or k141_639_227 or k141_720_77.
- D-Glucose 6-phosphate <=> D-Fructose 6-phosphate in the cytosol. Glucose-6-phosphate isomerase (EC 5.3.1.9), encoded by k141_372_280.
- D-Fructose 6-phosphate <=> Dihydroxyacetone + Glyceraldehyde 3-phosphate in the cytosol. Fructose 6-phosphate aldolase (EC 4.1.2), encoded by k141_39_24 or k141_720_396.
- D-Fructose 1,6-bisphosphate <=> Dihydroxyacetone phosphate + Glyceraldehyde 3-phosphate in the cytosol. Fructose-bisphosphate aldolase (EC 4.1.2.13), encoded by k141_21_249 or k141_21_26 or k141_21_365 or k141_718_412 or k141_718_413 or k141_718_70.
- Dihydroxyacetone phosphate <=> Glyceraldehyde 3-phosphate in the cytosol. Triose-phosphate isomerase (EC 5.3.1.1), encoded by k141_21_27 or k141_576_69.
- Glyceraldehyde 3-phosphate + NAD+ + Phosphate <=> 3-Phospho-D-glyceroyl phosphate + H+ + NADH in the cytosol. Glyceraldehyde-3-phosphate dehydrogenase (EC 1.2.1.12, 1.2.1.59), encoded by k141_21_28 or k141_26_169 or k141_718_76.
- 3-Phospho-D-glyceroyl phosphate + H+ + NADPH => Glyceraldehyde 3-phosphate + NADP+ + Phosphate in the cytosol. Glyceraldehyde-3-phosphate dehydrogenase (NAD(P)+) (phosphorylating) (EC 1.2.1.13, 1.2.1.59), encoded by k141_21_28 or k141_26_169.
- Glyceraldehyde 3-phosphate + H2O + NADP+ => 3-Phospho-D-glycerate + 2 H+ + NADPH in the cytosol. GD3P2, encoded by k141_74_139.
- 3-Phospho-D-glycerate + ATP <=> 3-Phospho-D-glyceroyl phosphate + ADP in the cytosol. Phosphoglycerate kinase (EC 2.7.2.3), encoded by k141_21_27.
- D-Glycerate 2-phosphate <=> 3-Phospho-D-glycerate in the cytosol. Phosphoglycerate mutase (EC 5.4.2.1, 5.4.2.11, 5.4.2.12), encoded by k141_306_59 or k141_360_193 or k141_720_469.
- Beta D glucose 6 phosphate <=> D-Fructose 6-phosphate in the cytosol. Glucose 6 phosphate isomerase (EC 5.3.1.9), encoded by k141_372_280.
- ATP + D-Fructose 6-phosphate => ADP + D-Fructose 1,6-bisphosphate + H+ in the cytosol. Phosphofructokinase (EC 2.7.1.11), encoded by k141_576_66 or k141_718_18 or (k141_576_66 and k141_718_18).
- D-Fructose 1,6-bisphosphate + H2O => D-Fructose 6-phosphate + Phosphate in the cytosol. Fructose-bisphosphatase (EC 3.1.3.11), encoded by k141_21_36 or k141_306_142 or k141_372_52 or k141_372_67 or k141_576_75 or k141_74_55.
- Alpha-D-glucose 6 phosphate <=> D-Fructose 6-phosphate in the cytosol. Glucose-6-phosphateisomerase,glycosome, encoded by k141_372_280.
- Ethanol + NADP+ <=> Acetaldehyde + H+ + NADPH in the cytosol. Alcohol dehydrogenase (ethanol, NADP) (EC 1.1.1.1, 1.1.1.184, 1.1.1.2, 1.1.1.21, 1.1.1.71), encoded by k141_21_130 or k141_273_163 or k141_297_16 or k141_678_79.
- D-Glycerate 2-phosphate <=> H2O + Phosphoenolpyruvate in the cytosol. Enolase (EC 4.2.1.11), encoded by k141_555_43.
- ADP + H+ + Phosphoenolpyruvate => ATP + Pyruvate in the cytosol. Pyruvate kinase (EC 2.7.1.40), encoded by k141_322_32 or k141_718_152 or k141_720_101.
- L-Lactate + NAD+ <=> H+ + NADH + Pyruvate in the cytosol. L-lactate dehydrogenase (EC 1.1.1.27), encoded by k141_21_341 or k141_306_52.
- CoA + NAD+ + Pyruvate => Acetyl-CoA + CO2 + NADH in the cytosol. Pyruvate dehydrogenase (EC 1.2.1.51, 1.2.4.1, 1.8.1.4, 2.3.1.12), encoded by k141_360_77 or (k141_251_23 and k141_360_79) or (k141_273_187 and k141_360_78) or (k141_360_77 and k141_360_78) or (k141_251_23 and k141_273_187 and k141_360_79) or (k141_360_77 and k141_360_78 and k141_360_79).
- CoA + 2 Oxidized ferredoxin + Pyruvate => Acetyl-CoA + CO2 + 2 Reduced ferredoxin + H+ in the cytosol. Pyruvate-ferredoxin oxidoreductase (EC 1.2.7.1, 1.2.7.11), encoded by k141_26_136.
- ATP + H2O + Pyruvate => AMP + 2 H+ + Phosphoenolpyruvate + Phosphate in the cytosol. Phosphoenolpyruvate synthase (EC 2.7.9.2), encoded by k141_322_5.
- D-Glucose 1-phosphate + H2O => D-Glucose + Phosphate in the cytosol. Glucose-1-phosphatase (EC 3.1.3.10), encoded by k141_306_142 or k141_576_32 or k141_639_146.
- D-Glucose 1-phosphate + H2O => D-Glucose + Phosphate in the periplasm. Glucose-1-phosphatase (EC 3.1.3.10), encoded by k141_273_113 or k141_720_180.
- Dihydrolipolprotein H2S2X + NAD+ => H+ + Lipoylprotein S2X + NADH in the cytosol. Glycine-cleavage complex (EC 1.8.1.4), encoded by k141_273_187 or k141_360_77 or (k141_273_187 and k141_360_77) or (k141_21_5 and k141_21_6 and k141_360_77).
- ATP + D-Glucose 1-phosphate + H+ => ADPglucose + Diphosphate in the cytosol. Glucose-1-phosphate adenylyltransferase (EC 2.7.7.27), encoded by k141_26_18 or k141_307_89.
- ATP + Alpha D-glucose => ADP + Alpha-D-glucose 6 phosphate + H+ in the cytosol. Glucokinase/hexokinase (glc-A), encoded by k141_720_77.
- GTP + Oxaloacetate => CO2 + GDP + Phosphoenolpyruvate in the cytosol. Phosphoenolpyruvate carboxykinase (GTP) (EC 4.1.1.32), encoded by k141_307_120.
- Glycogen C6H10O5 => Branching glycogen in the cytosol. 1,4-alpha-glucan branching enzyme (glycogen -> bglycogen) (EC 2.4.1.18), encoded by k141_307_87.
- Branching glycogen => Glycogen C6H10O5 in the cytosol. Glycogen debranching enzyme (bglycogen -> glycogen) (EC 2.4.1.18), encoded by k141_307_88.

Genes: k141_21_3, k141_21_130, k141_273_163, k141_297_16, k141_678_79, k141_555_43, k141_39_24, k141_720_396, k141_21_249, k141_21_26, k141_21_365, k141_718_412, k141_718_413, k141_718_70, k141_21_36, k141_306_142, k141_372_52, k141_372_67, k141_576_75, k141_74_55, k141_576_32, k141_639_146, k141_273_113, k141_720_180, k141_372_280, k141_224_60, k141_720_399, k141_21_28, k141_26_169, k141_718_76, k141_273_187, k141_360_77, k141_21_5, k141_21_6, k141_74_139, k141_307_87, k141_307_88, k141_26_18, k141_307_89, k141_720_77, k141_21_327, k141_639_227, k141_21_341, k141_306_52, k141_251_23, k141_360_79, k141_360_78, k141_307_120, k141_576_66, k141_718_18, k141_21_27, k141_306_59, k141_360_193, k141_720_469, k141_26_136, k141_322_5, k141_322_32, k141_718_152, k141_720_101, k141_576_69

Subsystem: Glycolysis / Gluconeogenesis